One subsystem of GEM_ADVE_OB3b_pMMO_DC (junwony/OB3b_GEM), a genome-scale metabolic model of an organism or community that the file does not name: 3 reactions and 4 genes.
The model file names no subsystems; reactions are grouped by the subsystem or pathway that their identifiers have in BiGG, VMH, KEGG or MetaCyc, so a group may be only a fragment of its pathway.

reaction | equation | compartment | EC | gene rule | PMID
Geranylgeranyl-diphosphate:geranylgeranyl-diphosphate geranylgeranyltransferase | 2 Geranylgeranyl diphosphate → PPi + H+ + Prephytoene diphosphate | cytosol | 2.5.1.32, 2.5.1.99 | ADVE02_v2_12668 and ADVE02_v2_12669 and ADVE02_v2_12670 and ADVE02_v2_10022 | -
prephytoene diphosphate:geranylgeranyl-diphosphate geranylgeranyltransferase | Prephytoene diphosphate → PPi + H+ + 15-cis-Phytoene | cytosol | 2.5.1.32 | ADVE02_v2_12668 and ADVE02_v2_10022 and ADVE02_v2_12669 and ADVE02_v2_12670 | -
prephytoene diphosphate:geranylgeranyl-diphosphate geranylgeranyltransferase | Prephytoene diphosphate → PPi + H+ + Phytoene | cytosol | 2.5.1.32 | ADVE02_v2_12668 and ADVE02_v2_12669 and ADVE02_v2_10022 and ADVE02_v2_12670 | -

Genes: ADVE02_v2_12668, ADVE02_v2_10022, ADVE02_v2_12669, ADVE02_v2_12670

Subsystem: Carotenoid biosynthesis